Pathway: Pantothenate and CoA biosynthesis - Buchnera aphidicola BCc
KEGG pathway bcc00770
Organism: Buchnera aphidicola BCc (Prokaryotes > Bacteria > Enterobacteria > Buchnera)
Derived from the reference map by orthology, which does not show that the pathway is active here.
Class: Metabolism > Metabolism of cofactors and vitamins

[Reactions]
CoA + Apo-[acyl-carrier protein] => Acyl-carrier protein + Adenosine 3',5'-bisphosphate. CoA + Apo-[acyl-carrier protein] <=> Adenosine 3',5'-bisphosphate + Acyl-carrier protein (R01625, EC 2.7.8.7). Catalysed by holo-[acyl-carrier protein] synthase: acpS (BCc_161).
Pyruvate => (S)-2-Acetolactate. (S)-2-Acetolactate + CO2 <=> 2 Pyruvate (R00226, EC 2.2.1.6). Catalysed by acetolactate synthase I/II/III large subunit: ilvI (BCc_139); acetolactate synthase I/III small subunit: ilvH (BCc_138).
(S)-2-Acetolactate => (R)-2,3-Dihydroxy-3-methylbutanoate. (R)-2,3-Dihydroxy-3-methylbutanoate + NADP+ <=> (S)-2-Acetolactate + NADPH + H+ (R04439, EC 1.1.1.86). Catalysed by ketol-acid reductoisomerase: ilvC (BCc_388).
(R)-2,3-Dihydroxy-3-methylbutanoate => 3-Methyl-2-oxobutanoic acid. (R)-2,3-Dihydroxy-3-methylbutanoate <=> 3-Methyl-2-oxobutanoic acid + H2O (R04441, EC 4.2.1.9). Catalysed by dihydroxy-acid dehydratase: ilvD (BCc_389).
